blankName (saracardoso/Metabolic_Models): Beta oxidation of even-chain fatty acids (mitochondrial)
Organism: Homo sapiens
59 reactions and 13 genes.

- docosanoyl-CoA + FAD -> (2E)-docosenoyl-CoA + FADH2 in the mitochondria. MAR03107 (EC 1.3.8.7, 1.3.8.8, 1.3.8.9, 1.3.99.-), encoded by ACADVL or ACADL or ACADM or ACAD9.
- (2E)-docosenoyl-CoA + H2O -> 3-hydroxydocosanoyl-CoA in the mitochondria. MAR03108 (EC 4.2.1.17), encoded by HADHA and EHHADH and ECHS1.
- 3-hydroxydocosanoyl-CoA + NAD+ -> 3-oxodocosanoyl-CoA + H+ + NADH in the mitochondria. MAR03109 (EC 1.1.1.35, 1.1.1.211), encoded by HSD17B10 and HADHA and HADH.
- 3-oxodocosanoyl-CoA + CoA -> acetyl-CoA + eicosanoyl-CoA in the mitochondria. MAR03110 (EC 2.3.1.16, 1.1.1.211), encoded by HADHA and HADHB and ACAA2.
- eicosanoyl-CoA + FAD -> (2E)-eicosenoyl-CoA + FADH2 in the mitochondria. MAR03111 (EC 1.3.8.7, 1.3.8.8, 1.3.8.9, 1.3.99.-), encoded by ACADVL or ACADL or ACADM or ACAD9.
- (2E)-eicosenoyl-CoA + H2O -> 3-hydroxyeicosanoyl-CoA in the mitochondria. MAR03112 (EC 4.2.1.17), encoded by HADHA and EHHADH and ECHS1.
- 3-hydroxyeicosanoyl-CoA + NAD+ -> 3-oxoeicosanoyl-CoA + H+ + NADH in the mitochondria. MAR03113 (EC 1.1.1.35, 1.1.1.211), encoded by HSD17B10 and HADHA and HADH.
- 3-oxoeicosanoyl-CoA + CoA -> acetyl-CoA + stearoyl-CoA in the mitochondria. MAR03114 (EC 2.3.1.16, 1.1.1.211), encoded by HADHA and HADHB and ACAA2.
- FAD + stearoyl-CoA -> (2E)-octadecenoyl-CoA + FADH2 in the mitochondria. MAR03115 (EC 1.3.8.7, 1.3.8.8, 1.3.8.9, 1.3.99.-), encoded by ACADVL or ACADL or ACADM or ACAD9. Closed in the default model.
- (2E)-octadecenoyl-CoA + H2O -> 3-hydroxyoctadecanoyl-CoA in the mitochondria. MAR03116 (EC 4.2.1.17), encoded by HADHA and EHHADH and ECHS1. Rhea 35349, 35347; KEGG R07760.
- 3-hydroxyoctadecanoyl-CoA + NAD+ -> 3-oxooctadecanoyl-CoA + H+ + NADH in the mitochondria. MAR03117 (EC 1.1.1.35, 1.1.1.211), encoded by HSD17B10 and HADHA and HADH. Rhea 35276, 35275.
- 3-oxooctadecanoyl-CoA + CoA -> acetyl-CoA + palmitoyl-CoA in the mitochondria. MAR03118 (EC 2.3.1.16, 1.1.1.211), encoded by HADHA and HADHB and ACAA2.
- FAD + palmitoyl-CoA -> (2E)-hexadecenoyl-CoA + FADH2 in the mitochondria. MAR03121 (EC 1.3.8.7, 1.3.8.8, 1.3.8.9, 1.3.99.-), encoded by ACADVL or ACADL or ACADM or ACAD9. PMID 13295225, 1540149. KEGG R01279; MetaNetX MNXR125070. Closed in the default model.
- (2E)-hexadecenoyl-CoA + H2O -> (S)-3-hydroxyhexadecanoyl-CoA in the mitochondria. MAR03122 (EC 4.2.1.17), encoded by HADHA and EHHADH and ECHS1. PMID 8012501, 8188243, 1550553. KEGG R04738; MetaNetX MNXR105372, MNXR97892.
- (S)-3-hydroxyhexadecanoyl-CoA + NAD+ -> 3-oxopalmitoyl-CoA + H+ + NADH in the mitochondria. MAR03123 (EC 1.1.1.35, 1.1.1.211), encoded by HSD17B10 and HADHA and HADH. PMID 10231530, 10329704, 1550553, 1651711, 7150615, 8188243, 8687463, 9553139. KEGG R04737; MetaNetX MNXR100548, MNXR105371.
- 3-oxopalmitoyl-CoA + CoA -> acetyl-CoA + myristoyl-CoA in the mitochondria. MAR03125 (EC 2.3.1.16, 1.1.1.211), encoded by HADHA and HADHB and ACAA2. PMID 10706581, 1121274, 1679347, 3194209, 6378901, 8241273. KEGG R03991; MetaNetX MNXR95203.
- FAD + myristoyl-CoA -> (2E)-tetradecenoyl-CoA + FADH2 in the mitochondria. MAR03128 (EC 1.3.8.7, 1.3.8.8, 1.3.8.9, 1.3.99.-), encoded by ACADVL or ACADL or ACADM or ACAD9. PMID 13295225, 1540149. KEGG R03990; MetaNetX MNXR95300. Closed in the default model.
- (2E)-tetradecenoyl-CoA + H2O -> (S)-3-hydroxytetradecanoyl-CoA in the mitochondria. MAR03129 (EC 4.2.1.17), encoded by HADHA and EHHADH and ECHS1. PMID 8012501, 8188243, 1550553. KEGG R04740; MetaNetX MNXR105373, MNXR97891.
- (S)-3-hydroxytetradecanoyl-CoA + NAD+ -> 3-oxotetradecanoyl-CoA + H+ + NADH in the mitochondria. MAR03130 (EC 1.1.1.35, 1.1.1.211), encoded by HSD17B10 and HADHA and HADH. PMID 10231530, 10329704, 1550553, 1651711, 7150615, 8188243, 8687463, 9553139, 1550553. KEGG R04739; MetaNetX MNXR100547.
- 3-oxotetradecanoyl-CoA + CoA -> acetyl-CoA + lauroyl-CoA in the mitochondria. MAR03132 (EC 2.3.1.16, 1.1.1.211), encoded by HADHA and HADHB and ACAA2. PMID 1121274, 1679347, 3194209, 6378901, 8241273, 1550553. KEGG R03858; MetaNetX MNXR95201.
- FAD + lauroyl-CoA -> (2E)-dodecenoyl-CoA + FADH2 in the mitochondria. MAR03135 (EC 1.3.8.7, 1.3.8.8, 1.3.8.9, 1.3.99.-), encoded by ACADVL or ACADL or ACADM or ACAD9. PMID 13295225, 1540149. KEGG R03857; MetaNetX MNXR95299. Closed in the default model.
- (2E)-dodecenoyl-CoA + H2O -> (S)-3-hydroxydodecanoyl-CoA in the mitochondria. MAR03136 (EC 4.2.1.17), encoded by HADHA and EHHADH and ECHS1. PMID 8012501, 8188243, 13295248. KEGG R04170; MetaNetX MNXR97890.
- (S)-3-hydroxydodecanoyl-CoA + NAD+ -> 3-oxododecanoyl-CoA + H+ + NADH in the mitochondria. MAR03137 (EC 1.1.1.35, 1.1.1.211), encoded by HSD17B10 and HADHA and HADH. PMID 10231530, 10329704, 1550553, 1651711, 7150615, 8188243, 8687463, 9553139, 8687463. KEGG R04741; MetaNetX MNXR100546.
- 3-oxododecanoyl-CoA + CoA -> acetyl-CoA + decanoyl-CoA in the mitochondria. MAR03139 (EC 2.3.1.16, 1.1.1.211), encoded by HADHA and HADHB and ACAA2. PMID 1121274, 1679347, 3194209, 6378901, 8241273, 1550553. Rhea 31185, 31183; KEGG R04742; MetaNetX MNXR95199, MNXR95200.
- decanoyl-CoA + FAD -> (2E)-decenoyl-CoA + FADH2 in the mitochondria. MAR03142 (EC 1.3.8.7, 1.3.99.-), encoded by ACADM or ACAD9. PMID 13295225, 3597357. KEGG R04754; MetaNetX MNXR109095. Closed in the default model.
- (2E)-decenoyl-CoA + H2O -> (S)-hydroxydecanoyl-CoA in the mitochondria. MAR03143 (EC 4.2.1.17), encoded by HADHA and EHHADH and ECHS1. PMID 8012501, 8188243, 13295248. KEGG R04744; MetaNetX MNXR97889.
- (S)-hydroxydecanoyl-CoA + NAD+ -> 3-oxodecanoyl-CoA + H+ + NADH in the mitochondria. MAR03144 (EC 1.1.1.35, 1.1.1.211), encoded by HSD17B10 and HADHA and HADH. PMID 10231530, 10329704, 1550553, 1651711, 7150615, 8188243, 8687463, 9553139, 8687463. KEGG R04743; MetaNetX MNXR100545.
- 3-oxodecanoyl-CoA + CoA -> acetyl-CoA + octanoyl-CoA in the mitochondria. MAR03146 (EC 2.3.1.16, 1.1.1.211), encoded by HADHA and HADHB and ACAA2. PMID 1121274, 1679347, 3194209, 6378901, 8241273, 1550553. Rhea 31089, 31087; KEGG R03778; MetaNetX MNXR95198.
- FAD + octanoyl-CoA -> (2E)-octenoyl-CoA + FADH2 in the mitochondria. MAR03149 (EC 1.3.8.7, 1.3.99.-), encoded by ACADM or ACAD9. PMID 13295225, 3597357. KEGG R03777; MetaNetX MNXR95304. Closed in the default model.
- (2E)-octenoyl-CoA + H2O -> (S)-hydroxyoctanoyl-CoA in the mitochondria. MAR03150 (EC 4.2.1.17), encoded by HADHA and EHHADH and ECHS1. PMID 8012501, 8188243, 13295248. KEGG R04746; MetaNetX MNXR97888.
- (S)-hydroxyoctanoyl-CoA + NAD+ -> 3-oxooctanoyl-CoA + H+ + NADH in the mitochondria. MAR03151 (EC 1.1.1.35, 1.1.1.211), encoded by HSD17B10 and HADHA and HADH. PMID 10231530, 10329704, 1550553, 1651711, 7150615, 8188243, 8687463, 9553139, 8687463. KEGG R04745; MetaNetX MNXR100544.
- 3-oxooctanoyl-CoA + CoA -> acetyl-CoA + hexanoyl-CoA in the mitochondria. MAR03153 (EC 2.3.1.16, 1.1.1.211), encoded by HADHA and HADHB and ACAA2. PMID 1121274, 1679347, 3194209, 6378901, 8241273, 1550553. Rhea 31205, 31203; KEGG R04747; MetaNetX MNXR109092.
- FAD + hexanoyl-CoA -> (2E)-hexenoyl-CoA + FADH2 in the mitochondria. MAR03156 (EC 1.3.8.5), encoded by ACADSB. PMID 13295225, 3597357. KEGG R04751; MetaNetX MNXR109093. Closed in the default model.
- (2E)-hexenoyl-CoA + H2O -> (S)-hydroxyhexanoyl-CoA in the mitochondria. MAR03157 (EC 4.2.1.17), encoded by HADHA and EHHADH and ECHS1. PMID 8012501, 8188243, 13295248. KEGG R04749; MetaNetX MNXR97886.
- (S)-hydroxyhexanoyl-CoA + NAD+ -> 3-oxohexanoyl-CoA + H+ + NADH in the mitochondria. MAR03158 (EC 1.1.1.35, 1.1.1.211), encoded by HSD17B10 and HADHA and HADH. PMID 10231530, 10329704, 1550553, 1651711, 7150615, 8188243, 8687463, 9553139, 8687463. KEGG R04748; MetaNetX MNXR100543.
- 3-oxohexanoyl-CoA + CoA -> acetyl-CoA + butyryl-CoA in the mitochondria. MAR03160 (EC 2.3.1.16, 1.1.1.211), encoded by HADHA and HADHB and ACAA2. PMID 10806397, 1121274, 1679347, 1735445, 1979337, 2048733, 3194209, 6378901, 8241273, 1550553. KEGG R01177; MetaNetX MNXR95196.
- (9E)-tetradecenoyl-CoA + 6 CoA + 5 FAD + 6 H2O + 6 NAD+ -> 7 acetyl-CoA + 5 FADH2 + 6 H+ + 6 NADH in the mitochondria. MAR03398 (EC 4.2.1.17, 1.1.1.35, 1.1.1.211, 1.3.8.7, 1.3.8.8, 1.3.8.9, 2.3.1.16), encoded by ACAA1 or HSD17B10 or ACADVL or HADHA or ACADL or ACADM or ECHS1 or HADHB or HADH or ACAA2 or ACAD9.
- (13Z)-octadecenoyl-CoA + 8 CoA + 7 FAD + 8 H2O + 8 NAD+ -> 9 acetyl-CoA + 7 FADH2 + 8 H+ + 8 NADH in the mitochondria. MAR03406 (EC 4.2.1.17, 1.1.1.35, 1.1.1.211, 1.3.8.7, 1.3.8.8, 1.3.8.9, 2.3.1.16), encoded by ACAA1 or HSD17B10 or ACADVL or HADHA or ACADL or ACADM or ECHS1 or HADHB or HADH or ACAA2 or ACAD9.
- (9E)-octadecenoyl-CoA + 8 CoA + 7 FAD + 8 H2O + 8 NAD+ -> 9 acetyl-CoA + 7 FADH2 + 8 H+ + 8 NADH in the mitochondria. MAR03407 (EC 4.2.1.17, 1.1.1.35, 1.1.1.211, 1.3.8.7, 1.3.8.8, 1.3.8.9, 2.3.1.16), encoded by ACAA1 or HSD17B10 or ACADVL or HADHA or ACADL or ACADM or ECHS1 or HADHB or HADH or ACAA2 or ACAD9.
- (7Z)-octadecenoyl-CoA + 8 CoA + 7 FAD + 8 H2O + 8 NAD+ -> 9 acetyl-CoA + 7 FADH2 + 8 H+ + 8 NADH in the mitochondria. MAR03408 (EC 4.2.1.17, 1.1.1.35, 1.1.1.211, 1.3.8.7, 1.3.8.8, 1.3.8.9, 2.3.1.16), encoded by ACAA1 or HSD17B10 or ACADVL or HADHA or ACADL or ACADM or ECHS1 or HADHB or HADH or ACAA2 or ACAD9.
- (6Z,9Z)-octadecadienoyl-CoA + 8 CoA + 6 FAD + 8 H2O + 8 NAD+ -> 9 acetyl-CoA + 6 FADH2 + 8 H+ + 8 NADH in the mitochondria. MAR03409 (EC 4.2.1.17, 1.1.1.35, 1.1.1.211, 1.3.8.7, 1.3.8.8, 1.3.8.9, 2.3.1.16), encoded by ACAA1 or HSD17B10 or ACADVL or HADHA or ACADL or ACADM or ECHS1 or HADHB or HADH or ACAA2 or ACAD9. Closed in the default model.
- 9-eicosenoyl-CoA + 9 CoA + 8 FAD + 9 H2O + 9 NAD+ -> 10 acetyl-CoA + 8 FADH2 + 9 H+ + 9 NADH in the mitochondria. MAR03411 (EC 4.2.1.17, 1.1.1.35, 1.1.1.211, 1.3.8.7, 1.3.8.8, 1.3.8.9, 2.3.1.16), encoded by ACAA1 or HSD17B10 or ACADVL or HADHA or ACADL or ACADM or ECHS1 or HADHB or HADH or ACAA2 or ACAD9.
- (8Z,11Z)-eicosadienoyl-CoA + 9 CoA + 7 FAD + 9 H2O + 9 NAD+ -> 10 acetyl-CoA + 7 FADH2 + 9 H+ + 9 NADH in the mitochondria. MAR03413 (EC 4.2.1.17, 1.1.1.35, 1.1.1.211, 1.3.8.7, 1.3.8.8, 1.3.8.9, 2.3.1.16), encoded by ACAA1 or HSD17B10 or ACADVL or HADHA or ACADL or ACADM or ECHS1 or HADHB or HADH or ACAA2 or ACAD9.
- (5Z,8Z,11Z)-eicosatrienoyl-CoA + 9 CoA + 6 FAD + 9 H2O + 9 NAD+ -> 10 acetyl-CoA + 6 FADH2 + 9 H+ + 9 NADH in the mitochondria. MAR03414 (EC 4.2.1.17, 1.1.1.35, 1.1.1.211, 1.3.8.7, 1.3.8.8, 1.3.8.9, 2.3.1.16), encoded by ACAA1 or HSD17B10 or ACADVL or HADHA or ACADL or ACADM or ECHS1 or HADHB or HADH or ACAA2 or ACAD9.
- (11Z)-docosenoyl-CoA + 10 CoA + 9 FAD + 10 H2O + 10 NAD+ -> 11 acetyl-CoA + 9 FADH2 + 10 H+ + 10 NADH in the mitochondria. MAR03416 (EC 4.2.1.17, 1.1.1.35, 1.1.1.211, 1.3.8.7, 1.3.8.8, 1.3.8.9, 2.3.1.16), encoded by ACAA1 or HSD17B10 or ACADVL or HADHA or ACADL or ACADM or ECHS1 or HADHB or HADH or ACAA2 or ACAD9.
- (7Z,10Z,13Z,16Z)-docosatetraenoyl-CoA + 10 CoA + 6 FAD + 10 H2O + 10 NAD+ -> 11 acetyl-CoA + 6 FADH2 + 10 H+ + 10 NADH in the mitochondria. MAR03421 (EC 4.2.1.17, 1.1.1.35, 1.1.1.211, 1.3.8.7, 1.3.8.8, 1.3.8.9, 2.3.1.16), encoded by ACAA1 or HSD17B10 or ACADVL or HADHA or ACADL or ACADM or ECHS1 or HADHB or HADH or ACAA2 or ACAD9. Closed in the default model.
- (4Z,7Z,10Z,13Z,16Z)-docosapentaenoyl-CoA + 10 CoA + 5 FAD + 10 H2O + 10 NAD+ -> 11 acetyl-CoA + 5 FADH2 + 10 H+ + 10 NADH in the mitochondria. MAR03422 (EC 4.2.1.17, 1.1.1.35, 1.1.1.211, 1.3.8.7, 1.3.8.8, 1.3.8.9, 2.3.1.16), encoded by ACAA1 or HSD17B10 or ACADVL or HADHA or ACADL or ACADM or ECHS1 or HADHB or HADH or ACAA2 or ACAD9. Closed in the default model.
- (11Z,14Z)-eicosadienoyl-CoA + 9 CoA + 7 FAD + 9 H2O + 9 NAD+ -> 10 acetyl-CoA + 7 FADH2 + 9 H+ + 9 NADH in the mitochondria. MAR03423 (EC 4.2.1.17, 1.1.1.35, 1.1.1.211, 1.3.8.7, 1.3.8.8, 1.3.8.9, 2.3.1.16), encoded by ACAA1 or HSD17B10 or ACADVL or HADHA or ACADL or ACADM or ECHS1 or HADHB or HADH or ACAA2 or ACAD9.
- (13Z,16Z)-docosadienoyl-CoA + 10 CoA + 8 FAD + 10 H2O + 10 NAD+ -> 11 acetyl-CoA + 8 FADH2 + 10 H+ + 10 NADH in the mitochondria. MAR03424 (EC 4.2.1.17, 1.1.1.35, 1.1.1.211, 1.3.8.7, 1.3.8.8, 1.3.8.9, 2.3.1.16), encoded by ACAA1 or HSD17B10 or ACADVL or HADHA or ACADL or ACADM or ECHS1 or HADHB or HADH or ACAA2 or ACAD9.
- 10,13,16-docosatrienoyl-CoA + 10 CoA + 7 FAD + 10 H2O + 10 NAD+ -> 11 acetyl-CoA + 7 FADH2 + 10 H+ + 10 NADH in the mitochondria. MAR03425 (EC 4.2.1.17, 1.1.1.35, 1.1.1.211, 1.3.8.7, 1.3.8.8, 1.3.8.9, 2.3.1.16), encoded by ACAA1 or HSD17B10 or ACADVL or HADHA or ACADL or ACADM or ECHS1 or HADHB or HADH or ACAA2 or ACAD9.
- 8 CoA + 5 FAD + 8 H2O + linolenoyl-CoA + 8 NAD+ -> 9 acetyl-CoA + 5 FADH2 + 8 H+ + 8 NADH in the mitochondria. MAR03426 (EC 4.2.1.17, 1.1.1.35, 1.1.1.211, 1.3.8.7, 1.3.8.8, 1.3.8.9, 2.3.1.16), encoded by ACAA1 or HSD17B10 or ACADVL or HADHA or ACADL or ACADM or ECHS1 or HADHB or HADH or ACAA2 or ACAD9. Closed in the default model.
- (6Z,9Z,12Z,15Z)-octadecatetraenoyl-CoA + 8 CoA + 4 FAD + 8 H2O + 8 NAD+ -> 9 acetyl-CoA + 4 FADH2 + 8 H+ + 8 NADH in the mitochondria. MAR09719 (EC 4.2.1.17, 1.1.1.35, 1.1.1.211, 1.3.8.7, 1.3.8.8, 1.3.8.9, 2.3.1.16), encoded by ACAA1 or HSD17B10 or ACADVL or HADHA or ACADL or ACADM or ECHS1 or HADHB or HADH or ACAA2 or ACAD9. Closed in the default model.
- (8Z,11Z,14Z,17Z)-eicosatetraenoyl-CoA + 9 CoA + 5 FAD + 9 H2O + 9 NAD+ -> 10 acetyl-CoA + 5 FADH2 + 9 H+ + 9 NADH in the mitochondria. MAR03427 (EC 4.2.1.17, 1.1.1.35, 1.1.1.211, 1.3.8.7, 1.3.8.8, 1.3.8.9, 2.3.1.16), encoded by ACAA1 or HSD17B10 or ACADVL or HADHA or ACADL or ACADM or ECHS1 or HADHB or HADH or ACAA2 or ACAD9. Closed in the default model.
- (5Z,8Z,11Z,14Z,17Z)-eicosapentaenoyl-CoA + 9 CoA + 4 FAD + 9 H2O + 9 NAD+ -> 10 acetyl-CoA + 4 FADH2 + 9 H+ + 9 NADH in the mitochondria. MAR03428 (EC 4.2.1.17, 1.1.1.35, 1.1.1.211, 1.3.8.7, 1.3.8.8, 1.3.8.9, 2.3.1.16), encoded by ACAA1 or HSD17B10 or ACADVL or HADHA or ACADL or ACADM or ECHS1 or HADHB or HADH or ACAA2 or ACAD9. Closed in the default model.
- (7Z,10Z,13Z,16Z,19Z)-docosapentaenoyl-CoA + 10 CoA + 5 FAD + 10 H2O + 10 NAD+ -> 11 acetyl-CoA + 5 FADH2 + 10 H+ + 10 NADH in the mitochondria. MAR03429 (EC 4.2.1.17, 1.1.1.35, 1.1.1.211, 1.3.8.7, 1.3.8.8, 1.3.8.9, 2.3.1.16), encoded by ACAA1 or HSD17B10 or ACADVL or HADHA or ACADL or ACADM or ECHS1 or HADHB or HADH or ACAA2 or ACAD9.
- (4Z,7Z,10Z,13Z,16Z,19Z)-docosahexaenoyl-CoA + 10 CoA + 4 FAD + 10 H2O + 10 NAD+ -> 11 acetyl-CoA + 4 FADH2 + 10 H+ + 10 NADH in the mitochondria. MAR03430 (EC 4.2.1.17, 1.1.1.35, 1.1.1.211, 1.3.8.7, 1.3.8.8, 1.3.8.9, 2.3.1.16), encoded by ACAA1 or HSD17B10 or ACADVL or HADHA or ACADL or ACADM or ECHS1 or HADHB or HADH or ACAA2 or ACAD9. Closed in the default model.
- (11Z,14Z,17Z)-eicosatrienoyl-CoA + 9 CoA + 6 FAD + 9 H2O + 9 NAD+ -> 10 acetyl-CoA + 6 FADH2 + 9 H+ + 9 NADH in the mitochondria. MAR03431 (EC 4.2.1.17, 1.1.1.35, 1.1.1.211, 1.3.8.7, 1.3.8.8, 1.3.8.9, 2.3.1.16), encoded by ACAA1 or HSD17B10 or ACADVL or HADHA or ACADL or ACADM or ECHS1 or HADHB or HADH or ACAA2 or ACAD9.
- 13,16,19-docosatrienoyl-CoA + 10 CoA + 7 FAD + 10 H2O + 10 NAD+ -> 11 acetyl-CoA + 7 FADH2 + 10 H+ + 10 NADH in the mitochondria. MAR03432 (EC 4.2.1.17, 1.1.1.35, 1.1.1.211, 1.3.8.7, 1.3.8.8, 1.3.8.9, 2.3.1.16), encoded by ACAA1 or HSD17B10 or ACADVL or HADHA or ACADL or ACADM or ECHS1 or HADHB or HADH or ACAA2 or ACAD9.
- 10,13,16,19-docosatetraenoyl-CoA + 10 CoA + 6 FAD + 10 H2O + 10 NAD+ -> 11 acetyl-CoA + 6 FADH2 + 10 H+ + 10 NADH in the mitochondria. MAR03433 (EC 4.2.1.17, 1.1.1.35, 1.1.1.211, 1.3.8.7, 1.3.8.8, 1.3.8.9, 2.3.1.16), encoded by ACAA1 or HSD17B10 or ACADVL or HADHA or ACADL or ACADM or ECHS1 or HADHB or HADH or ACAA2 or ACAD9.

Genes: ACADVL, ACADL, ACADM, ACAD9, HADHA, EHHADH, ECHS1, HSD17B10, HADH, HADHB, ACAA2, ACADSB, ACAA1